One subsystem of Path2Models BMID000000140957, a genome-scale metabolic model of Saccharopolyspora erythraea (strain NRRL 23338): 7 reactions and 10 genes.
The model assigns no subsystems; reactions are grouped by the KEGG pathway of their KEGG reaction, so a group may be only a fragment of its pathway. Arrows are two-way because the pipeline did not curate directions.

1. S-Adenosyl-L-methionine:caffeoyl-CoA 3-O-methyltransferase, EC 2.1.1.104
   H(+) + S-adenosyl-L-homocysteine + feruloyl-CoA <=> S-adenosyl-L-methionine + caffeoyl-CoA  (intracellular)
   Genes: SACE_RS16415 [SACE_3384] or MetaCyc_GD36_203341_MONOMER
   KEGG R01942

2. S-adenosyl-L-methionine:caffeoyl-CoA 3-O-methyltransferase, EC 2.1.1.104
   H(+) + S-adenosyl-L-homocysteine + sinapoyl-CoA(4-) <=> S-adenosyl-L-methionine + 5-hydroxy-feruloyl-CoA  (intracellular)
   Genes: SACE_RS16415 [SACE_3384]
   KEGG R06578

3. Donor:hydrogen-peroxide oxidoreductase, EC 1.11.1.21, 1.11.1.7
   4-hydroxycinnamyl alcohol <=> p-hydroxyphenyl lignin  (intracellular)
   Genes: katG [SACE_4668]
   KEGG R04007

4. Donor:hydrogen-peroxide oxidoreductase, EC 1.11.1.21, 1.11.1.7
   coniferol <=> guaiacyl lignin  (intracellular)
   Genes: katG [SACE_4668]
   KEGG R02596

5. Donor:hydrogen-peroxide oxidoreductase, EC 1.11.1.21, 1.11.1.7
   sinapyl alcohol <=> syringal lignin  (intracellular)
   Genes: katG [SACE_4668]
   KEGG R03919

6. beta-D-Glucosyl-2-coumarinate glucohydrolase, EC 3.2.1.21
   H2O + cis-beta-D-glucosyl-2-hydroxycinnamate <=> cis-2-coumarate + D-glucopyranose  (intracellular)
   Genes: SACE_RS03590 [SACE_0732] or SACE_RS06080 [SACE_1247] or SACE_RS06280 [SACE_1284] or SACE_RS19895 [SACE_4101] or SACE_RS26330 [SACE_5452] or SACE_RS31280 [SACE_6502]
   KEGG R04998

7. Ferulate:CoA ligase (AMP-forming), EC 6.2.1.12, 6.2.1.34
   diphosphate(3-) + AMP + feruloyl-CoA <=> CoA + ATP + ferulate  (intracellular)
   Genes: MetaCyc_GD36_202758_MONOMER
   KEGG R02194

Subsystem: Phenylpropanoid biosynthesis